AGORA2 Streptococcus sanguinis SK353: Terpenoid backbone biosynthesis
Organism: Streptococcus sanguinis SK353
6 reactions and 4 genes.

reaction | equation | compartment | EC | gene rule | PMID
GGTT: geranylgeranyltranstransferase | 2-trans,6-trans,10-trans-geranylgeranyl diphosphate(3-) + Isopentenyl diphosphate → all-trans-Pentaprenyl diphosphate + Diphosphate | cytosol | 2.5.1.81 | HMPREF9388_RS04550 | -
PPTT: trans-pentaprenyltranstransferase | Isopentenyl diphosphate + all-trans-Pentaprenyl diphosphate → all-trans-Hexaprenyl diphosphate + Diphosphate | cytosol | 2.5.1.90 | HMPREF9388_RS04550 | -
HEXTT: trans-hexaprenyltranstransferase | all-trans-Hexaprenyl diphosphate + Isopentenyl diphosphate → all-trans-Heptaprenyl diphosphate + Diphosphate | cytosol | 2.5.1.30 | HMPREF9388_RS04550 | -
HETT: all-trans-Heptaprenyltransferase | all-trans-Heptaprenyl diphosphate + Isopentenyl diphosphate → all-trans-Octaprenyl diphosphate + Diphosphate | cytosol | 2.5.1.90 | HMPREF9388_RS04550 | -
LCNGDMAT: dimethylallyl-diphosphate:leachianone-G 2-dimethylallyltransferase | Dimethylallyl diphosphate + Leachianone G ⇌ Diphosphate + Sophoraflavanone G | cytosol | - | HMPREF9388_RS08745 | -
MEPCT: 2-C-methyl-D-erythritol 4-phosphate cytidylyltransferase | 2-C-methyl-D-erythritol 4-phosphate + CTP + proton → 4-(cytidine 5-diphospho)-2-C-methyl-D-erythritol + Diphosphate | cytosol | 2.7.7.60 | HMPREF9388_RS00890 or WP_002899243.1 | -

Genes: HMPREF9388_RS04550, HMPREF9388_RS08745, HMPREF9388_RS00890, WP_002899243.1